One subsystem of SRR9206399.asm1 (Gibbons-Lab/2021_microbiome_course_data), a genome-scale metabolic model of an organism or community that the file does not name: 19 reactions and 25 genes.
The model file names no subsystems; reactions are grouped by the subsystem or pathway that their identifiers have in BiGG, VMH, KEGG or MetaCyc, so a group may be only a fragment of its pathway.

1. AADb
   Acetate + ATP <=> Acetyl-adenylate + Diphosphate  (cytosol)
   Genes: k141_30_269

2. AADa
   Acetyl-adenylate + Coenzyme A <=> Acetyl-CoA + AMP  (cytosol)
   Genes: k141_30_269

3. Acetaldehyde dehydrogenase (acetylating), EC 1.2.1.10
   Acetaldehyde + Coenzyme A + Nicotinamide adenine dinucleotide <=> Acetyl-CoA + H+ + Nicotinamide adenine dinucleotide - reduced  (cytosol)
   Genes: k141_30_281 or k141_77_32
   Rhea 23288, 23289; KEGG R00228; MetaNetX MNXR95210

4. Phosphotransacetylase, EC 2.3.1.8
   Acetyl-CoA + Phosphate <=> Acetyl phosphate + Coenzyme A  (cytosol)
   Genes: k141_14_52 or k141_30_174
   Rhea 19521, 19522; KEGG R00230; MetaNetX MNXR103319

5. Acetate kinase, EC 2.7.2.1, 2.7.2.15
   Acetate + ATP <=> Acetyl phosphate + ADP  (cytosol)
   Genes: k141_30_175 or k141_53_319
   Rhea 11352, 11353; KEGG R00315; MetaNetX MNXR95269

6. Succinyl-CoA:acetate CoA transferase, EC 2.8.3.18
   Acetate + Succinyl-CoA <=> Acetyl-CoA + Succinate  (cytosol)
   Genes: k141_44_94
   Rhea 35711, 35712; KEGG R10343; MetaNetX MNXR104636

7. 2-alpha-Hydroxyethylthiamine diphosphate lipoamide
   Hydroxy ethyl Thiamin diphosphate + Lipoamide <=> S-Acetyldihydrolipoamide + Thiamine diphosphate  (cytosol)
   Genes: k141_11_32

8. Acetyl-CoA synthetase, EC 6.2.1.1
   Acetate + ATP + Coenzyme A => Acetyl-CoA + AMP + Diphosphate  (cytosol)
   Genes: k141_30_269
   Rhea 23176, 23177; KEGG R00235; MetaNetX MNXR95413

9. Aldose reductase (acetol)
   Acetol cytosol + H+ + Nicotinamide adenine dinucleotide phosphate - reduced => (S)-Propane-1,2-diol + Nicotinamide adenine dinucleotide phosphate  (cytosol)
   Genes: k141_65_57
   MetaNetX MNXR95789

10. Sodium transport out via ABC system, EC 3.6.3.15, 3.6.3.7
   ATP [cytosol] + H2O [cytosol] + Sodium [cytosol] => ADP [cytosol] + H+ [cytosol] + Sodium [extracellular space] + Phosphate [cytosol]
   Genes: k141_62_78 or (k141_53_3 and k141_53_4)
   Rhea 14633, 14634; MetaNetX MNXR101802

11. Oxaloacetate decarboxylase, EC 1.1.1.38, 1.1.1.40, 4.1.1.3
   H+ + Oxaloacetate => CO2 + Pyruvate  (cytosol)
   Genes: k141_14_52 or k141_91_39
   Rhea 15641, 15642; KEGG R00217; MetaNetX MNXR102097

12. D-lactate dehydrogenase, EC 1.1.1.28
   D-Lactate + Nicotinamide adenine dinucleotide <=> H+ + Nicotinamide adenine dinucleotide - reduced + Pyruvate  (cytosol)
   Genes: k141_18_31
   Rhea 16369, 16370; KEGG R00704; MetaNetX MNXR101037

13. Pyruvate formate lyase, EC 2.3.1.54
   Coenzyme A + Pyruvate => Acetyl-CoA + Formate  (cytosol)
   Genes: k141_78_126 or k141_79_83 or (k141_79_82 and k141_79_83)
   Rhea 11844, 11845; KEGG R00212; MetaNetX MNXR102514

14. Pyruvate flavodoxin oxidoreductase, EC 1.2.7.-, 1.2.7.1
   Coenzyme A + Flavodoxin (oxidized) - obsolete + H+ + Pyruvate => Acetyl-CoA + CO2 + Flavodoxin (reduced) - obsolete  (cytosol)
   Genes: k141_42_89 or (k141_42_89 and k141_53_71)
   KEGG R10866; MetaNetX MNXR102515

15. Oxaloacetate decarboxylase sodium pump
   H+ [cytosol] + 2 Sodium [cytosol] + Oxaloacetate [cytosol] => CO2 [cytosol] + 2 Sodium [periplasm] + Pyruvate [cytosol]
   Genes: k141_91_39
   MetaNetX MNXR102098

16. Alcohol dehydrogenase  reverse rxn  acetaldehyde   ethanol, EC 1.1.1.1, 1.1.1.71
   Acetaldehyde + H+ + Nicotinamide adenine dinucleotide - reduced <=> Ethanol + Nicotinamide adenine dinucleotide  (cytosol)
   Genes: k141_20_21 or k141_30_281 or k141_30_99
   Rhea 25290, 25291; KEGG R00754; MetaNetX MNXR95725

17. Alcohol dehydrogenase (ethanol), EC 1.1.1.1, 1.1.1.71
   Ethanol + Nicotinamide adenine dinucleotide <=> Acetaldehyde + H+ + Nicotinamide adenine dinucleotide - reduced  (cytosol)
   Genes: k141_20_20 or k141_20_21 or k141_30_281 or k141_30_99 or k141_77_32
   Rhea 25290, 25291; KEGG R00754; MetaNetX MNXR95725

18. MLG
   Reduced glutathione + H+ + Methylglyoxal => S-lactoyl-glutathione  (cytosol)
   Genes: k141_91_155

19. SLGH
   H2O + S-lactoyl-glutathione => Reduced glutathione + 2 H+ + D-Lactate  (cytosol)
   Genes: k141_62_62

Genes: k141_30_269, k141_30_281, k141_77_32, k141_30_175, k141_53_319, k141_11_32, k141_20_21, k141_30_99, k141_20_20, k141_65_57, k141_18_31, k141_91_155, k141_62_78, k141_53_3, k141_53_4, k141_14_52, k141_91_39, k141_78_126, k141_79_83, k141_79_82, k141_42_89, k141_53_71, k141_30_174, k141_62_62, k141_44_94

Subsystem: Pyruvate metabolism